Pathway: Sulfur cycle - Brevibacillus agri
KEGG pathway bagr01320
Organism: Brevibacillus agri (Prokaryotes > Bacteria > Bacilli > Brevibacillus)
Derived from the reference map by orthology, which does not show that the pathway is active here.
Only part of this genome's gene assignments is listed here.
Class: Pathway map

[Reactions]
  Sulfate => Adenylyl sulfate. ATP + Sulfate <=> Diphosphate + Adenylyl sulfate (R00529, EC 2.7.7.4). Catalysed by sulfate adenylyltransferase: sat (BA6348_09665), sat (BA6348_20855).
  Adenylyl sulfate => 3'-Phosphoadenylyl sulfate. ATP + Adenylyl sulfate <=> ADP + 3'-Phosphoadenylyl sulfate (R00509, EC 2.7.1.25). Catalysed by adenylylsulfate kinase: cysC (BA6348_09670).
  Hydrogen sulfide => L-Cysteine. O-Acetyl-L-serine + Hydrogen sulfide <=> L-Cysteine + Acetate (R00897, EC 2.5.1.47). Catalysed by cysteine synthase: cysK (BA6348_01880), cysK (BA6348_20315).

[Modules complete in this genome]
  Cysteine biosynthesis, serine => cysteine (M00021)
